One subsystem of AGORA2 Carnobacterium maltaromaticum LMA28, a genome-scale metabolic model of Carnobacterium maltaromaticum LMA28, version 2.01: 148 reactions and 115 genes.

1. Demand for ATP, Cytosolic
   ATP + H2O → ADP + H+ + phosphate  (cytosol)
   MetaNetX MNXR892

2. DNA replication
   → DNA replication  (cytosol)
   Genes: BN424_RS07510 and BN424_RS08215 and BN424_RS06765 and BN424_RS07120 and BN424_RS07115 and BN424_RS09030 and BN424_RS15380 and BN424_RS12535 and BN424_RS00005 and unknown gene and (BN424_RS03710 or BN424_RS00040 or BN424_RS12350) and BN424_RS06855 and BN424_RS07180 and BN424_RS00025 and BN424_RS05315 and BN424_RS12540 and BN424_RS07515 and unknown gene and BN424_RS00030 and unknown gene and BN424_RS15320 and BN424_RS00010 and BN424_RS07465

3. Protein biosynthesis
   → Protein biosynthesis  (cytosol)
   Genes: BN424_RS16200 and BN424_RS06775 and BN424_RS16130 and BN424_RS00035 and BN424_RS02195 and BN424_RS05335 and (BN424_RS17860 or BN424_RS02620 or BN424_RS09645) and BN424_RS16025 and BN424_RS12515 and BN424_RS16105 and BN424_RS16145 and unknown gene and (BN424_RS16135 or BN424_RS02625) and BN424_RS16110 and BN424_RS07290 and BN424_RS17260 and BN424_RS06810 and BN424_RS16140 and BN424_RS05910 and BN424_RS16155 and BN424_RS00045 and BN424_RS05145 and BN424_RS16120 and BN424_RS16330 and BN424_RS16160 and BN424_RS05495 and BN424_RS16425 and BN424_RS16195 and (BN424_RS16235 or BN424_RS08335) and BN424_RS10615 and unknown gene and BN424_RS16170 and BN424_RS16065 and BN424_RS00055 and BN424_RS06900 and BN424_RS11255 and BN424_RS16075 and BN424_RS16080 and BN424_RS16020 and BN424_RS06040 and BN424_RS13395 and BN424_RS16175 and BN424_RS06530 and BN424_RS06030 and BN424_RS08415 and BN424_RS06195 and BN424_RS01030 and BN424_RS16325 and BN424_RS06470 and BN424_RS16085 and BN424_RS10620 and BN424_RS16320 and unknown gene and BN424_RS16115 and BN424_RS16435 and (BN424_RS05320 or BN424_RS03190) and (BN424_RS08330 or BN424_RS16230) and BN424_RS16165 and BN424_RS08225 and BN424_RS16205 and BN424_RS16190 and BN424_RS08410 and BN424_RS06880 and BN424_RS12520 and BN424_RS16150 and BN424_RS05340 and BN424_RS16125 and BN424_RS16185 and BN424_RS08295 and BN424_RS12525 and BN424_RS09080 and BN424_RS08230 and BN424_RS16180 and BN424_RS04990 and BN424_RS05960 and BN424_RS15135 and BN424_RS02165

4. RNA transcription
   → RNA transcription  (cytosol)
   Genes: BN424_RS00315 and unknown gene and BN424_RS06895 and BN424_RS06850 and BN424_RS09015 and (BN424_RS08210 or BN424_RS09435) and BN424_RS16250 and BN424_RS05110 and BN424_RS00310 and BN424_RS16070 and BN424_RS07210 and BN424_RS17255 and BN424_RS16245

Boundary reactions, cytosol, leaves the system: 2-(Hydroxymethyl)phenol; 4-Hydroxy-benzyl alcohol; 5-deoxyribose; Hydroquinone; Sodium.

Boundary reactions, cytosol, both ways: 4,5-dihydroxy-2,3-pentanedione; Produced biomass; Peptidoglycan polymer (n-1 subunits).

Boundary reactions, extracellular space, both ways: meso-2,6-Diaminoheptanedioate; L-dopa; 4-Aminobutanoate; 5-Fluorouracil; chenodeoxycholate; Acetate; Acetaldehyde; N-acetyl-D-glucosamine; 2-Oxoglutarate; L-alanyl-L-aspartate; L-alanyl-L-glutamine; L-alanyl-L-glutamate; L-alanylglycine; L-alanyl-L-histidine; L-alanyl-L-leucine; L-alanyl-L-threonine; Allantoin; L-arabinose; Arbutin; L-arginine; Arsenobetaine; Biotin; calcium(2+); Cadmium; cellobiose; L-cysteinylglycine; Choline; Cholate; Choline sulfate; Chloride; Carbon dioxide; Co2+; L-Carnitine; crotonobetaine; Cu2+; laurate; Dextrin; Gemcitabine; 2,2-Difluorodeoxyuridine; glycochenodeoxycholate; Dopamine; 2-deoxy-D-ribose; Ethanolamine; Ethanol; 5-Fluorocytosine; Fe2+; Fe3+; Ferrichrome; Folate; Formate; D-Fructose; D-Galactose; galactitol; D-Glucosamine; gamma-butyrobetaine; glycocholate; D-glucose; D-gluconate; L-glutamine; L-glutamate; Glycine; Glycyl-L-asparagine; Glycyl-L-aspartate; glycine betaine; Glycerol; Glycerol 3-phosphate; Gly-Cys; Glycyl-L-glutamine; Glycyl-L-glutamate; Glycylleucine; Glycyl-L-methionine; Glycylphenylalanine; Glycylproline; Glycyl-L-tyrosine; proton; Water; Hydrogen sulfide; Hg2+; L-histidine; Hypoxanthine; L-isoleucine; potassium; D-lactate; L-lactate; Lactose; L-leucine; Maltose; Maltohexaose; maltotriose; D-Mannose; D-Methionine; L-methionine; L-methionyl-L-alanine; L-methionine-R-sulfoxide; L-Methionine Sulfoxide; magnesium; Mn2+; D-Mannitol; Sodium; Ammonium; NMN; O2; octadecanoate (n-C18:0); Ornithine; Lead; L-phenylalanine; Protoheme; hydrogenphosphate; (R)-Pantothenate; L-proline; Putrescine; Ubiquinone-8; D-ribose; Riboflavin; Salicin; D-glucitol; L-serine; Siroheme; sulfate; Spermidine; starch, structure 1 (1,6-{7[1,4-Glc], 4[1,4-Glc]}); starch, structure 2 (1,6-{2[1,4-Glc], [1,4-Glc]}); Succinate; Sucrose; Taurine; taurocholate; taurochenodeoxycholate; Thiamin; Trehalose; tetradecanoate (n-C14:0); L-tyrosine; uracil; Urea; L-valine; Xanthine; Zinc.

Genes: BN424_RS07510, BN424_RS08215, BN424_RS06765, BN424_RS07120, BN424_RS07115, BN424_RS09030, BN424_RS15380, BN424_RS12535, BN424_RS00005, BN424_RS03710, BN424_RS00040, BN424_RS12350, BN424_RS06855, BN424_RS07180, BN424_RS00025, BN424_RS05315, BN424_RS12540, BN424_RS07515, BN424_RS00030, BN424_RS15320, BN424_RS00010, BN424_RS07465, BN424_RS16200, BN424_RS06775, BN424_RS16130, BN424_RS00035, BN424_RS02195, BN424_RS05335, BN424_RS17860, BN424_RS02620, BN424_RS09645, BN424_RS16025, BN424_RS12515, BN424_RS16105, BN424_RS16145, BN424_RS16135, BN424_RS02625, BN424_RS16110, BN424_RS07290, BN424_RS17260, BN424_RS06810, BN424_RS16140, BN424_RS05910, BN424_RS16155, BN424_RS00045, BN424_RS05145, BN424_RS16120, BN424_RS16330, BN424_RS16160, BN424_RS05495, BN424_RS16425, BN424_RS16195, BN424_RS16235, BN424_RS08335, BN424_RS10615, BN424_RS16170, BN424_RS16065, BN424_RS00055, BN424_RS06900, BN424_RS11255, BN424_RS16075, BN424_RS16080, BN424_RS16020, BN424_RS06040, BN424_RS13395, BN424_RS16175, BN424_RS06530, BN424_RS06030, BN424_RS08415, BN424_RS06195, BN424_RS01030, BN424_RS16325, BN424_RS06470, BN424_RS16085, BN424_RS10620, BN424_RS16320, BN424_RS16115, BN424_RS16435, BN424_RS05320, BN424_RS03190, BN424_RS08330, BN424_RS16230, BN424_RS16165, BN424_RS08225, BN424_RS16205, BN424_RS16190, BN424_RS08410, BN424_RS06880, BN424_RS12520, BN424_RS16150, BN424_RS05340, BN424_RS16125, BN424_RS16185, BN424_RS08295, BN424_RS12525, BN424_RS09080, BN424_RS08230, BN424_RS16180, BN424_RS04990, BN424_RS05960, BN424_RS15135, BN424_RS02165, BN424_RS00315, BN424_RS06895, BN424_RS06850, BN424_RS09015, BN424_RS08210, BN424_RS09435, BN424_RS16250, BN424_RS05110, BN424_RS00310, BN424_RS16070, BN424_RS07210, BN424_RS17255, BN424_RS16245

Subsystem: Exchange/demand reaction